One subsystem of iTri101 (Robaina/cgem_galapagos), a genome-scale metabolic model of an organism or community that the file does not name: 25 reactions and 25 genes.

reaction | equation | compartment | EC | gene rule | PMID
4-hydroxyglutamate transaminase | 2-Oxoglutarate + 4-Hydroxy-L-glutamate ⇌ L-Glutamate + 4-Hydroxy-2-oxoglutarate | cytosol | 2.6.1.23 | Tery_0293 | -
4-hydroxy-2-oxoglutarate aldolase | Pyruvate + Glyoxalate ⇌ 4-Hydroxy-2-oxoglutarate | cytosol | 4.1.3.42 | Tery_4949 | -
Imidazole acetaldehyde:NAD+ oxidoreductase | NAD+ + H2O + Imidazole_acetaldehyde → NADH + 2 H+ + 4-Imidazoleacetate | cytosol | 1.2.1.3 | Tery_1926 and Tery_2652 | -
Aldehyde Dehydrogenase: acetaldehyde | Coenzyme_A + NAD+ + Acetaldehyde → AcCoA + NADH + H+ | cytosol | 1.2.1.10 | Tery_1926 and Tery_2652 | -
Isocitrate lyase | Isocitrate → Succinate + Glyoxalate | cytosol | 4.1.3.1 | Tery_4268 | -
Class V Transaminase: Alanine Glyoxylate | L-Alanine + Glyoxalate ⇌ Pyruvate + Glycine | cytosol | 2.6.1.44 | Tery_3167 | -
Serine-Glyoxylate transaminase | L-Serine + Glyoxalate ⇌ Glycine + hydroxypyruvate | cytosol | 2.6.1.45 | Tery_3167 | -
Serine Pyruvate Aminotransferase | Pyruvate + L-Serine → L-Alanine + hydroxypyruvate | cytosol | 2.6.1.44, 2.6.1.45, 2.6.1.51 | Tery_3167 | -
Dihydrolipoamide:NAD+ oxidoreductase | NAD+ + Dihydrolipoamide ⇌ NADH + H+ + Lipoamide | cytosol | 1.8.1.4 | Tery_3171 | -
GLX_FORH | NAD+ + Formate → CO2 + NADH | cytosol | 1.2.1.2 | Tery_0404 | -
Zinc-binding alcohol dehydrogenase | NADP+ + Glycerol → NADPH + H+ + D-Glyceraldehyde | cytosol | 1.1.1.372 | Tery_0561 and Tery_0562 and Tery_1832 and Tery_2449 and Tery_2910 | -
D-Glyceraldehyde:NAD+ oxidoreductase | NAD+ + H2O + D-Glyceraldehyde → NADH + 2 H+ + Glycerate | cytosol | 1.2.1.3 | Tery_1926 and Tery_2652 | -
Glycerate 3-kinase | ATP + Glycerate ⇌ ADP + H+ + 3-Phosphoglycerate | cytosol | 2.7.1.31 | Tery_3799 | -
ATP:glycerol 3-phosphotransferase | ATP + Glycerol → ADP + H+ + 3-phosphoglycerol | cytosol | 2.7.1.30 | Tery_3810 | -
Glycerol:NAD+ oxidoreductase | NAD+ + Glycerol ⇌ NADH + H+ + Glycerone | cytosol | 1.1.1.6 | Tery_1022 | -
Glycoaldehyde Dehydrogenase | NAD+ + H2O + Glycolaldehyde → NADH + 2 H+ + Glycolate | cytosol | 1.2.1.21 | Tery_2599 | -
Glycolate Dehydrogenase: NADH | NAD+ + Glycolate → NADH + H+ + Glyoxalate | cytosol | 1.1.99.14 | - | -
(S)-2-Hydroxy-acid:oxygen 2-oxidoreductase | Diatomic oxygen + Glycolate → Glyoxalate + Hydrogen peroxide | cytosol | 1.1.3.15 | Tery_2054 and Tery_4091 | -
Glycerol:NADP+ oxidoreductase | NAD+ + Glycerol → NADH + H+ + D-Glyceraldehyde | cytosol | 1.1.1.372 | Tery_0561 and Tery_0562 and Tery_1832 and Tery_2449 and Tery_2910 | -
Malate Dehydrogenase | NAD+ + L-Malate → NADH + H+ + Oxaloacetate | cytosol | 1.1.1.37 | - | -
Glycerone-phosphate phospho-lyase | Dihydroxyacetone_phosphate ⇌ Inorganic Phosphate + Methylglyoxal | cytosol | - | Tery_0827 | -
Propinol adenylate:CoA ligase (AMP-forming) | Coenzyme_A + Propionyladenylate → AMP + Propionyl-CoA | cytosol | 6.2.1.1 | Tery_2371 | -
Propanoate:CoA ligase (AMP-forming) | Inorganic Diphosphate + Propionyladenylate → ATP + H+ + Propionate | cytosol | 6.2.1.1 | Tery_2371 | -
Ribulose-bisphosphate carboxylase | D-Ribulose 1 5-bisphosphate + Diatomic oxygen → 2 H+ + 3-Phosphoglycerate + 2-phosphoglycolate | cytosol | 4.1.1.39 | Tery_1574 and (Tery_4410 or Tery_4408) and Tery_4410 | -
Phosphoglycolate phosphatase | H2O + 2-phosphoglycolate → Inorganic Phosphate + Glycolate | cytosol | 3.1.3.18 | Tery_4462 | -

Genes: Tery_3799, Tery_4949, Tery_0293, Tery_1926, Tery_2652, Tery_4268, Tery_3167, Tery_3171, Tery_0404, Tery_0561, Tery_0562, Tery_1832, Tery_2449, Tery_2910, Tery_3810, Tery_1022, Tery_2599, Tery_2054, Tery_4091, Tery_0827, Tery_2371, Tery_4462, Tery_1574, Tery_4410, Tery_4408

Subsystem: Glyoxylate Cycle